AGORA 1.03 Lactobacillus johnsonii DPC 6026, a genome-scale metabolic model of Lactobacillus johnsonii DPC 6026: subsystems with one or two reactions

Benzoate degradation
1. 4-oxalocrotonate tautomerase (2HMCOXT)
   2-Hydroxymuconate <-> 4-Oxalocrotonate  (cytosol)
   Genes: 909954.6.peg.697
2. 4-carboxymuconolactone decarboxylase (CMLDC), EC 4.1.1.44
   2-Carboxy-2,5-dihydro-5-oxofuran-2-acetate + H+ -> 5-Oxo-4,5-dihydrofuran-2-acetate + CO2  (cytosol)
   Genes: 909954.6.peg.1591

Pentose and glucuronate interconversions
1. L-arabinitol:NADP oxidoreductase (ABTOXy)
   L-arabinitol + NADP+ <-> L-arabinose + H+ + NADPH  (cytosol)
   Genes: 909954.6.peg.1584 or 909954.6.peg.1630 or 909954.6.peg.1048
2. L-ribulose-5-phosphate 3-epimerase (RB5PE)
   L-Ribulose 5-phosphate <-> L-Xylulose 5-phosphate  (cytosol)
   Genes: 909954.6.peg.723

Tryptophan metabolism
1. Acetyl Coenzyme A C-Acetyltransferase (ACACT1r), EC 2.3.1.9
   2 Acetyl-CoA <-> Acetoacetyl-CoA + CoA  (cytosol)
   Genes: 909954.6.peg.1414 or 909954.6.peg.1414

Glutathione metabolism
1. Alanyl Aminopeptidase (Cys-Gly) (AMPTASECG), EC 3.4.11.1, 3.4.11.2, 3.4.11.23
   L-cysteinylglycine + H2O -> L-cysteine + Glycine  (cytosol)
   Genes: 909954.6.peg.705 or 909954.6.peg.664
2. glutathione disulfide reductase (GTHRD)
   2 Reduced glutathione + NADP+ <-> Oxidized glutathione + H+ + NADPH  (cytosol)
   Genes: 909954.6.peg.67

Nucleotide sugar metabolism
1. Glucose-1-Phosphate Thymidylyltransferase (G1PTT), EC 2.7.7.24
   dTTP + D-Glucose 1-phosphate + H+ -> dTDP-glucose(2-) + Diphosphate  (cytosol)
   Genes: 909954.6.peg.1172
2. DTDPglucose 4, 6-Dehydratase (TDPGDH), EC 4.2.1.46
   dTDP-glucose(2-) -> dTDP-4-dehydro-6-deoxy-alpha-D-glucose(2-) + H2O  (cytosol)
   Genes: 909954.6.peg.1173

Lipopolysaccharide biosynthesis
1. Glucosyltransferase IV, reversible (GLCTR4r)
   phosphate + Sucrose <-> D-Fructose + D-Glucose 1-phosphate  (cytosol)
   Genes: 909954.6.peg.294
2. dTDP-4-dehydrorhamnose reductase, reversible (TDPDRRr)
   dTDP-4-dehydro-6-deoxy-L-mannose(2-) + H+ + NADPH <-> dTDP-L-rhamnose + NADP+  (cytosol)
   Genes: 909954.6.peg.1170

tRNA Charging
1. glutamyl-tRNA reductase (GLUTRR), EC 1.2.1.70
   L-Glutamyl-tRNA(Glu) + H+ + NADPH -> L-Glutamate 1-semialdehyde + NADP+ + tRNA (Glu)  (cytosol)
2. Glutamyl-tRNA synthetase (GLUTRS), EC 6.1.1, 6.1.1.17, 6.1.1.24
   ATP + L-glutamate(1-) + tRNA (Glu) -> AMP + L-Glutamyl-tRNA(Glu) + Diphosphate  (cytosol)
   Genes: 909954.6.peg.401

Miscellaneous
1. Carboxylic Acid Dissociation (H2CO3D)
   CO2 + H2O <-> H+ + Bicarbonate  (cytosol)

Oxidative phosphorylation
1. Inorganic Diphosphatase (PPA), EC 3.6.1.1
   H2O + Diphosphate -> H+ + 2 phosphate  (cytosol)
   Genes: 909954.6.peg.1036

Propanoate metabolism
1. Phosphate acetyltransferase (PTA2), EC 2.3.1.222, 2.3.1.8
   phosphate + Propanoyl-CoA -> CoA + Propanoyl phosphate  (cytosol)
   Genes: 909954.6.peg.1332
2. Propionate kinase (PPAKr), EC 2.7.2.15
   ADP + Propanoyl phosphate <-> ATP + propionate  (cytosol)
   Genes: 909954.6.peg.1304 or 909954.6.peg.499

ROS detoxification
1. hydrogen peroxide reductase (thioredoxin) (THIORDXi), EC 1.11.1.15, 1.11.1.16
   Hydrogen peroxide + Reduced thioredoxin -> 2 H2O + Oxidized thioredoxin  (cytosol)
   Genes: 909954.6.peg.493

Others
1. Peptide-methionine thioredoxin-disulfide S-oxidoreductase (TRDOXOX)
   H2O + Peptide-L-methionine + Oxidized thioredoxin <-> Peptide-L-methionine (R)-S-oxide + Reduced thioredoxin  (cytosol)
   Genes: 909954.6.peg.894

Sulfur metabolism
1. Thioredoxin reductase (EC 1.8.1.9) (TRDRr)
   H+ + NADPH + Oxidized thioredoxin <-> NADP+ + Reduced thioredoxin  (cytosol)
   Genes: 909954.6.peg.1365 or 909954.6.peg.524

Unassigned
1. ATP:(R)-Glycerate 3-Phosphotransferase Ec:2.7.1.31 (r0339)
   ATP + D-glycerate -> 3-Phospho-D-glycerate + ADP + H+  (cytosol)
   Genes: 909954.6.peg.958